Organism: Saccharomyces cerevisiae
Category: Metabolite Pathway / Metabolic

Reactions and transport:
1. Hydrogen Ion + Glycerone phosphate + NADPH => NADP + Glycerol 3-phosphate
2. (2E)-Hexadecenoyl-CoA + Glycerol 3-phosphate => Coenzyme A + 1-palmitoylglycerol 3-phosphate; catalysed by Glycerol-3-phosphate O-acyltransferase (GPT2, SCT1)
3. Palmityl-CoA + 1-palmitoylglycerol 3-phosphate => Coenzyme A + PA(14:1(11Z)/14:1(11Z)); catalysed by oleoyl-CoA: lysophosphatidate acyltransferase (LOA1, ALE1, TGL4, SLC1, TGL5)
4. Transport: PA(14:1(11Z)/14:1(11Z)) [Mitochondrial Outer Membrane] => PA(14:1(11Z)/14:1(11Z)) [Inner Membrane]; transporter: Ups1/Mdm35p heterodimer (UPS1, MDM35)
5. Transport: PA(14:1(11Z)/14:1(11Z)) [Endoplasmic Reticulum] => PA(14:1(11Z)/14:1(11Z)) [Mitochondrial Outer Membrane]; transporter: ERMES COMPLEX (MMM1, MDM12, MDM10, MDM34)
6. Cytidine triphosphate + PA(14:1(11Z)/14:1(11Z)) + Hydrogen Ion => Pyrophosphate + CDP-DG(14:1(11Z)/14:1(11Z)); catalysed by Phosphatidate cytidylyltransferase (CDS1, TAM41); EC 2.7.7.41
7. CDP-DG(14:1(11Z)/14:1(11Z)) + Glycerol 3-phosphate => Cytidine monophosphate + PGP(16:0/16:0) + Hydrogen Ion; catalysed by CDP-diacylglycerol--glycerol-3-phosphate 3-phosphatidyltransferase (PGS1); EC 2.7.8.5
8. Water + PGP(16:0/16:0) => PG(16:0/16:0) + Phosphate; catalysed by Phosphatidylglycerophosphatase GEP4, mitochondrial (GEP4); EC 3.1.3.27
9. PG(16:0/16:0) + CDP-DG(18:1(9Z)/22:0) => Cytidine monophosphate + CL(14:1(11Z)/14:1(11Z)/18:1(9Z)/22:0) + Hydrogen Ion; catalysed by Cardiolipin synthase (CMP-forming) (CRD1); EC 2.7.8.41
10. CL(14:1(11Z)/14:1(11Z)/18:1(9Z)/22:0) => CL(14:1(11Z)/14:1(11Z)/18:1(9Z)/22:0) (the change is not specified)
11. CL(14:1(11Z)/14:1(11Z)/18:1(9Z)/22:0) => 1-MLCL(0:0/16:0/16:0/16:0); catalysed by lipase Cldp1 (CENPK1137D_3078)
12. 1-MLCL(0:0/16:0/16:0/16:0) => 2-MLCL(16:0/16:0/16:0/0:0)
13. 2-MLCL(16:0/16:0/16:0/0:0) => 2-MLCL(16:0/16:0/16:0/0:0) (the change is not specified)
14. 2-MLCL(16:0/16:0/16:0/0:0) => CL(14:1(11Z)/14:1(11Z)/18:1(9Z)/22:0); catalysed by transacylase Taz1p (CENPK1137D_1833)

Proteins:
Glycerol-3-phosphate O-acyltransferase 2 (GPT2, P36148); Glycerol-3-phosphate O-acyltransferase 1 (SCT1, P32784); acyl-CoA:lyso-phospholipid acyltransferase (ALE1, Q08548); Probable 1-acyl-sn-glycerol-3-phosphate acyltransferase (SLC1, P33333); Lipase 4 (TGL4, P36165); Lysophosphatidic acid:oleoyl-CoA acyltransferase 1 (LOA1, Q06508); Lipase 5 (TGL5, Q12043); CDP-diacylglycerol--glycerol-3-phosphate 3-phosphatidyltransferase (PGS1, P25578); Phosphatidate cytidylyltransferase, mitochondrial (TAM41, P53230); Phosphatidylglycerophosphatase GEP4, mitochondrial (GEP4, P38812); Protein UPS1, mitochondrial (UPS1, Q05776); Mitochondrial distribution and morphology protein 34 (MDM34, P53083); Phosphatidate cytidylyltransferase (CDS1, P38221); Mitochondrial distribution and morphology protein 35 (MDM35, O60200); Maintenance of mitochondrial morphology protein 1 (MMM1, P41800); Mitochondrial distribution and morphology protein 10 (MDM10, P18409); Mitochondrial distribution and morphology protein 12 (MDM12, Q92328); Cardiolipin synthase (CMP-forming) (CRD1, Q07560); lipase Cldp1 (CENPK1137D_3078, N1P9W4); transacylase Taz1p (CENPK1137D_1833, N1NWI7)

Metabolites:
(2E)-Hexadecenoyl-CoA; 1-MLCL(0:0/16:0/16:0/16:0); 1-palmitoylglycerol 3-phosphate; 2-MLCL(16:0/16:0/16:0/0:0); CDP-DG(14:1(11Z)/14:1(11Z)); CDP-DG(18:1(9Z)/22:0); CL(14:1(11Z)/14:1(11Z)/18:1(9Z)/22:0); Coenzyme A; Cytidine monophosphate; Cytidine triphosphate; Glycerol 3-phosphate; Glycerone phosphate; Hydrogen Ion; NADP; NADPH; PA(14:1(11Z)/14:1(11Z)); PG(16:0/16:0); PGP(16:0/16:0); Palmityl-CoA; Phosphate; Pyrophosphate; Water

Summary:
The biosynthesis of cardiolipin (CL) begins in the endoplasmic reticulum. Glycerone phosphate interacts with an NADPH resulting in the release of NADP and glycerol 3-phosphate. Glycerol 3-phosphate reacts with glycerol-3-phosphate O-acyltransferase resulting in the release of 1-acyl-sn-glycerol 3-phosphate (lysophosphatidic acid or LysoPA). The resulting compound reacts with an acyl-CoA via lysophosphatidate acyltransferase, resulting in the release of a phosphatidic acid (PA or 1,2-diacyl-sn-glycerol 3-phosphate). Phosphatidic acid is transported to the mitochondrial outer membrane. Once in, it gets transported into the mitochondrial inner membrane. The phosphatidic acid reacts with cytidine triphosphate through a phosphatidate cytidyltransferase resulting in the release of a CDP-diacylglycerol (CDP-DG). The resulting compound reacts with a glycerol 3-phosphate through a CDP-diacylglycerol-glycerol-3-phosphate 3-phosphatidyltransferase resulting in the release of cytidine monophosphate and phosphatidylglycerophosphate (PGP). PGP reacts with phosphatidylglycerophosphatase GEP4 resulting in the release of phosphatidylglycerol (PG). PG reacts with a CDP-DG through a cardiolipin synthase resulting in the release of CL and cytidine monophosphate. Cardiolipin remodelling begins with the removal of an acyl chain to form 1-monolysocardiolipin (1-MLCL) via the lipase Cld1p. This is followed by the enzyme Taz1p transferring an acyl chain from a phospholipid (e.g. phosphatidylcholine) to reform cardiolipin.

References:
PMID 8196651, PMID 7961476, PMID 15210723, PMID 7476212, PMID 8789261, PMID 9169874, PMID 11544256, PMID 8196765, PMID 24374639, PMID 7608137, PMID 1332308, PMID 8972579, PMID 8203164

Pathway: Cardiolipin Biosynthesis CL(14:1(11Z)/14:1(11Z)/18:1(9Z)/22:0) (SMP0008615, PW009473)